Pentose and glucuronate interconversions - Thermus thermophilus SG0.5JP17-16
KEGG pathway tts00040
Organism: Thermus thermophilus SG0.5JP17-16 (Prokaryotes > Bacteria > Deinococcota > Thermus)
The steps and any description are KEGG's general ones. This genome's genes are matched to them by orthology.
Class: Metabolism > Carbohydrate metabolism

## Reactions
  UDP-glucose <=> UDP-glucuronate. UDP-glucose + H2O + 2 NAD+ <=> UDP-glucuronate + 2 NADH + 2 H+ (R00286, EC 1.1.1.22). Catalysed by UDPglucose 6-dehydrogenase: Ththe16_0969.
  2,5-Dioxopentanoate => 2-Oxoglutarate. 2,5-Dioxopentanoate + NAD+ + H2O <=> 2-Oxoglutarate + NADH + H+ (R11768, EC 1.2.1.-). Catalysed by alpha-ketoglutaric semialdehyde dehydrogenase: Ththe16_0870.
  2-Dehydro-3-deoxy-D-gluconate <=> (4S)-4,6-Dihydroxy-2,5-dioxohexanoate. 2-Dehydro-3-deoxy-D-gluconate + NAD+ <=> (4S)-4,6-Dihydroxy-2,5-dioxohexanoate + NADH + H+ (R01542, EC 1.1.1.127). Catalysed by 2-dehydro-3-deoxy-D-gluconate 5-dehydrogenase: Ththe16_2287.
  D-Ribulose 5-phosphate <=> D-Xylulose 5-phosphate (R01529, EC 5.1.3.1). Catalysed by ribulose-phosphate 3-epimerase: Ththe16_0279.
  D-Ribulose 1-phosphate <=> Glycerone phosphate + Glycolaldehyde (R12696, EC 4.1.2.17). Catalysed by L-fuculose-phosphate aldolase: Ththe16_1828.
